Path2Models BMID000000141494: Aflatoxin biosynthesis
Organism: Geobacillus thermodenitrificans (strain NG80-2)
1 reaction and 6 genes.
The model assigns no subsystems; reactions are grouped by the KEGG pathway of their KEGG reaction, so a group may be only a fragment of its pathway. Arrows are two-way because the pipeline did not curate directions.

reaction | equation | compartment | EC | gene rule | PMID
MNXR358_i: Acetyl-CoA:carbon-dioxide ligase (ADP-forming) | H(+) + malonyl-CoA(5-) + ADP + phosphate <=> acetyl-CoA(4-) + ATP + bicarbonate | intracellular | 6.4.1.2 | GTNG_1448 or GTNG_1449 or GTNG_2330 or GTNG_2331 or GTNG_2665 or GTNG_2666 | -

Genes: GTNG_1448, GTNG_1449, GTNG_2330, GTNG_2331, GTNG_2665, GTNG_2666